A KEGG organism pathway
Organism: Plantibacter sp. RU18
The steps and any description are KEGG's general ones. This genome's genes are matched to them by orthology.
Only part of this genome's gene assignments is listed here.

## Reactions
- O-1-Alk-1-enyl-2-acyl-sn-glycero-3-phosphoethanolamine => 1-Alkenyl-2-acylglycerol. O-1-Alk-1-enyl-2-acyl-sn-glycero-3-phosphoethanolamine + H2O <=> 1-Alkenyl-2-acylglycerol + Ethanolamine phosphate (R07381, EC 3.1.4.3). Catalysed by phospholipase C: ABMA10_17710.

This pathway is Ether lipid metabolism - Plantibacter sp. RU18.
KEGG pathway plaa00565
Class: Metabolism > Lipid metabolism
